# Lysosome - Rhizobium sp. WYJ-E13
KEGG pathway rhiw04142
Organism: Rhizobium sp. WYJ-E13 (Prokaryotes > Bacteria > Alphaproteobacteria > Rhizobium)
Projected from a reference pathway through KEGG orthologs, so not all of it need apply to this organism.
Class: Cellular Processes > Transport and catabolism

[Genes]
KQ933_17290: family 20 glycosylhydrolase [K12373; EC 3.2.1.52]
KQ933_25920: beta-N-acetylhexosaminidase [K12373; EC 3.2.1.52]
KQ933_26395: beta-N-acetylhexosaminidase [K12373; EC 3.2.1.52]
KQ933_00560: glycoside hydrolase family 2 protein [K01192; EC 3.2.1.25]
KQ933_11745: glycoside hydrolase family 2 protein [K01192; EC 3.2.1.25]
KQ933_18870: glycoside hydrolase family 2 protein [K01192; EC 3.2.1.25]
KQ933_15505: formylglycine-generating enzyme family protein [K13444; EC 1.8.3.7]
